Methane metabolism in Lacticaseibacillus rhamnosus
Subsystem of Lactobacillus rhamnosus strain Lr053 (Tjmoutinho/Lactobacillus), a genome-scale metabolic model of Lacticaseibacillus rhamnosus. It holds 3 reactions and 10 genes.
The model file names no subsystems; reactions are grouped by the subsystem or pathway that their identifiers have in BiGG, VMH, KEGG or MetaCyc, so a group may be only a fragment of its pathway.

- ATP + D-fructose-6-phosphate <-> ADP + H+ + D-fructose-1,6-bisphosphate in the cytosol. ATP:D-fructose-6-phosphate 1-phosphotransferase (EC 2.7.1.11), encoded by (47715__SBML_DOT`SBML_DOT__peg_._3046 or 47715__SBML_DOT`SBML_DOT__peg_._3551) or 47715__SBML_DOT`SBML_DOT__peg_._2317.
- H2O + D-fructose-1,6-bisphosphate -> Phosphate + D-fructose-6-phosphate in the cytosol. D-Fructose-1,6-bisphosphate 1-phosphohydrolase (EC 3.1.3.11), encoded by (47715__SBML_DOT`SBML_DOT__peg_._1679 or 47715__SBML_DOT`SBML_DOT__peg_._1758) or 47715__SBML_DOT`SBML_DOT__peg_._2318.
- D-fructose-1,6-bisphosphate <-> Glycerone-phosphate + Glyceraldehyde3-phosphate in the cytosol. D-fructose-1,6-bisphosphate D-glyceraldehyde-3-phosphate-lyase (glycerone-phosphate-forming) (EC 4.1.2.13), encoded by 47715__SBML_DOT`SBML_DOT__peg_._1309 or 47715__SBML_DOT`SBML_DOT__peg_._24 or 47715__SBML_DOT`SBML_DOT__peg_._60 or 47715__SBML_DOT`SBML_DOT__peg_._772.

Genes: 47715__SBML_DOT`SBML_DOT__peg_._3046, 47715__SBML_DOT`SBML_DOT__peg_._3551, 47715__SBML_DOT`SBML_DOT__peg_._2317, 47715__SBML_DOT`SBML_DOT__peg_._1679, 47715__SBML_DOT`SBML_DOT__peg_._1758, 47715__SBML_DOT`SBML_DOT__peg_._2318, 47715__SBML_DOT`SBML_DOT__peg_._1309, 47715__SBML_DOT`SBML_DOT__peg_._24, 47715__SBML_DOT`SBML_DOT__peg_._60, 47715__SBML_DOT`SBML_DOT__peg_._772